Pathway: Valine, leucine and isoleucine degradation - Burkholderia sp. PAMC 28687
KEGG pathway bui00280
Organism: Burkholderia sp. PAMC 28687 (Prokaryotes > Bacteria > Betaproteobacteria > Burkholderia)
Projected from a reference pathway through KEGG orthologs, so not all of it need apply to this organism.
Class: Metabolism > Amino acid metabolism

[Leucine degradation, leucine => acetoacetate + acetyl-CoA (module M00036, partly present)]
1) L-Leucine <=> 4-Methyl-2-oxopentanoate. L-Leucine + 2-Oxoglutarate <=> 4-Methyl-2-oxopentanoate + L-Glutamate (R01090, EC 2.6.1.42). Catalysed by branched-chain amino acid aminotransferase: AX768_02410.
2) 4-Methyl-2-oxopentanoate + Enzyme N6-(lipoyl)lysine => [Dihydrolipoyllysine-residue (2-methylpropanoyl)transferase] S-(3-methylbutanoyl)dihydrolipoyllysine. Reaction R07601 then R07602. No gene is listed for this step.
3) [Dihydrolipoyllysine-residue (2-methylpropanoyl)transferase] S-(3-methylbutanoyl)dihydrolipoyllysine => 3-Methylbutanoyl-CoA + Enzyme N6-(dihydrolipoyl)lysine. Reaction R04097. No gene is listed for this step.
4) Enzyme N6-(dihydrolipoyl)lysine => Enzyme N6-(lipoyl)lysine. Enzyme N6-(dihydrolipoyl)lysine + NAD+ <=> Enzyme N6-(lipoyl)lysine + NADH + H+ (R07618, EC 1.8.1.4). Catalysed by dihydrolipoyl dehydrogenase: AX768_05100, AX768_08770, AX768_27255.
5) From the product of step 3: 3-Methylbutanoyl-CoA => 3-Methylcrotonyl-CoA. 3-Methylbutanoyl-CoA + FAD <=> 3-Methylcrotonyl-CoA + FADH2 (R04095, EC 1.3.8.4, 1.3.8.7). Catalysed by acyl-CoA dehydrogenase: AX768_08430, AX768_09935, AX768_21995, AX768_23525; isovaleryl-CoA dehydrogenase: AX768_24200.
6) 3-Methylcrotonyl-CoA => 3-Methylglutaconyl-CoA. ATP + 3-Methylcrotonyl-CoA + HCO3- <=> ADP + Orthophosphate + 3-Methylglutaconyl-CoA (R04138, EC 6.4.1.4). Catalysed by 3-methylcrotonyl-CoA carboxylase alpha subunit: AX768_24210; 3-methylcrotonyl-CoA carboxylase beta subunit: AX768_24205.
7) 3-Methylglutaconyl-CoA <=> (S)-3-Hydroxy-3-methylglutaryl-CoA. Reaction R02085. No gene is listed for this step.
8) (S)-3-Hydroxy-3-methylglutaryl-CoA => Acetoacetate. (S)-3-Hydroxy-3-methylglutaryl-CoA <=> Acetyl-CoA + Acetoacetate (R01360, EC 4.1.3.4). Catalysed by hydroxymethylglutaryl-CoA lyase: AX768_26680.

[Further reactions]
  (S)-2-Methylbutanoyl-CoA => 2-Methylbut-2-enoyl-CoA. (S)-2-Methylbutanoyl-CoA + Acceptor <=> 2-Methylbut-2-enoyl-CoA + Reduced acceptor (R03172, EC 1.3.8.7). Catalysed by acyl-CoA dehydrogenase: AX768_08430, AX768_09935, AX768_21995, AX768_23525.
  2-Methylbut-2-enoyl-CoA => (2S,3S)-3-Hydroxy-2-methylbutanoyl-CoA. (2S,3S)-3-Hydroxy-2-methylbutanoyl-CoA <=> 2-Methylbut-2-enoyl-CoA + H2O (R04204, EC 4.2.1.17). Catalysed by enoyl-CoA hydratase: AX768_13295.
  2-Methylacetoacetyl-CoA => Propanoyl-CoA + Acetyl-CoA. Propanoyl-CoA + Acetyl-CoA <=> CoA + 2-Methylacetoacetyl-CoA (R00927, EC 2.3.1.16). Catalysed by acetyl-CoA acyltransferase: AX768_01045, AX768_06960.
  Acetyl-CoA <=> Acetoacetyl-CoA. 2 Acetyl-CoA <=> CoA + Acetoacetyl-CoA (R00238, EC 2.3.1.16, 2.3.1.9). Catalysed by acetyl-CoA C-acetyltransferase: AX768_06960, AX768_00040, AX768_07975, AX768_08005, AX768_08665, AX768_28485; acetyl-CoA acyltransferase: AX768_01045, AX768_06960.
  2-Methylpropanoyl-CoA => 2-Methylprop-2-enoyl-CoA. 2-Methylpropanoyl-CoA + Acceptor <=> 2-Methylprop-2-enoyl-CoA + Reduced acceptor (R02661, EC 1.3.8.7). Catalysed by acyl-CoA dehydrogenase: AX768_08430, AX768_09935, AX768_21995, AX768_23525.
  2-Methylprop-2-enoyl-CoA => (S)-3-Hydroxyisobutyryl-CoA. 2-Methylprop-2-enoyl-CoA + H2O <=> (S)-3-Hydroxyisobutyryl-CoA (R04224, EC 4.2.1.17). Catalysed by enoyl-CoA hydratase: AX768_13295.
  (S)-3-Hydroxyisobutyrate <=> (S)-Methylmalonate semialdehyde. (S)-3-Hydroxyisobutyrate + NAD+ <=> (S)-Methylmalonate semialdehyde + NADH + H+ (R05066, EC 1.1.1.31). Catalysed by 3-hydroxyisobutyrate dehydrogenase: AX768_19880, AX768_27265, AX768_27450.
  (S)-Methylmalonate semialdehyde => Methylmalonate. (S)-Methylmalonate semialdehyde + NAD+ + H2O <=> Methylmalonate + NADH + H+ (R03869, EC 1.2.1.3). Catalysed by aldehyde dehydrogenase (NAD+): AX768_11420, AX768_16900, AX768_20750, AX768_20835, AX768_27445.
  3-Methylcrotonyl-CoA <=> 3-Hydroxyisovaleryl-CoA. 3-Hydroxyisovaleryl-CoA <=> 3-Methylcrotonyl-CoA + H2O (R04137, EC 4.2.1.17). Catalysed by enoyl-CoA hydratase: AX768_13295.
  Acetoacetate <=> Acetoacetyl-CoA. Succinyl-CoA + Acetoacetate <=> Succinate + Acetoacetyl-CoA (R00410, EC 2.8.3.5). Catalysed by 3-oxoacid CoA-transferase subunit A: AX768_09395; 3-oxoacid CoA-transferase subunit B: AX768_09390.
  L-Valine <=> 3-Methyl-2-oxobutanoic acid. L-Valine + 2-Oxoglutarate <=> 3-Methyl-2-oxobutanoic acid + L-Glutamate (R01214, EC 2.6.1.42). Catalysed by branched-chain amino acid aminotransferase: AX768_02410.
  2-Methyl-3-oxopropanoate => Propanoyl-CoA. 2-Methyl-3-oxopropanoate + CoA + NAD+ <=> Propanoyl-CoA + CO2 + NADH + H+ (R00922, EC 1.2.1.27). Catalysed by malonate-semialdehyde dehydrogenase (acetylating) / methylmalonate-semialdehyde dehydrogenase: AX768_17365, AX768_27270.
  L-Isoleucine <=> (S)-3-Methyl-2-oxopentanoic acid. L-Isoleucine + 2-Oxoglutarate <=> (S)-3-Methyl-2-oxopentanoic acid + L-Glutamate (R02199, EC 2.6.1.42). Catalysed by branched-chain amino acid aminotransferase: AX768_02410.
  L-3-Aminoisobutanoate <=> (S)-Methylmalonate semialdehyde. L-Alanine + (S)-Methylmalonate semialdehyde <=> Pyruvate + L-3-Aminoisobutanoate (R04187, EC 2.6.1.18). Catalysed by beta-alanine--pyruvate transaminase: AX768_23615.
